Mismatch repair - Stutzerimonas stutzeri A1501
KEGG pathway psa03430
Organism: Stutzerimonas stutzeri A1501 (Prokaryotes > Bacteria > other Gammaproteobacteria > Stutzerimonas)
Derived from the reference map by orthology, which does not show that the pathway is active here.
Class: Genetic Information Processing > Replication and repair

## Genes
  mutS (PST_1505): DNA mismatch repair protein MutS [K03555]
  mutL (PST_3670): DNA mismatch repair protein MutL [K03572]
  uvrD (PST_0173): DNA helicase II [K03657; EC 5.6.2.4]
  sbcB (PST_1160): exodeoxyribonuclease I [K01141; EC 3.1.11.1]
  xseA (PST_3010): exodeoxyribonuclease VII large subunit [K03601; EC 3.1.11.6]
  xseB (PST_3704): exodeoxyribonuclease VII, small subunit [K03602; EC 3.1.11.6]
  recJ (PST_2759): single-stranded-DNA-specific exonuclease RecJ [K07462; EC 3.1.-.-]
  ssb (PST_0814): single-stranded DNA-binding protein [K03111]
  dnaE (PST_1552): DNA polymerase III, alpha chain [K02337; EC 2.7.7.7]
  dnaN (PST_0002): DNA polymerase III, beta subunit [K02338; EC 2.7.7.7]
  dnaX (PST_1820): DNA polymerase subunits gamma and tau [K02343; EC 2.7.7.7]
  holA (PST_3770): DNA polymerase III, delta subunit [K02340; EC 2.7.7.7]
  holB (PST_2616): DNA polymerase III, delta prime subunit [K02341; EC 2.7.7.7]
  dnaQ (PST_2251): DNA polymerase III, epsilon chain [K02342; EC 2.7.7.7]
  PST_3900: exonuclease [K02342; EC 2.7.7.7]
  holC (PST_3059): DNA polymerase III, chi subunit [K02339; EC 2.7.7.7]
  ligA (PST_1857): DNA ligase, NAD-dependent [K01972; EC 6.5.1.2]
  PST_3931: DNA ligase, NAD-dependent, putative [K01972; EC 6.5.1.2]
  PST_3230: DNA-methyltransferase [K06223; EC 2.1.1.72]
